KBase model GCF_001411495.1: Lipopolysaccharide biosynthesis
Organism: Burkholderia cepacia ATCC 25416
18 reactions and 12 genes.
The model file names no subsystems; reactions are grouped by the subsystem or pathway that their identifiers have in BiGG, VMH, KEGG or MetaCyc, so a group may be only a fragment of its pathway.

- H2O + Phosphoenolpyruvate + D-Arabinose5-phosphate -> Phosphate + 3-Deoxy-D-manno-octulosonate8-phosphate in the cytosol. phosphoenolpyruvate:D-arabinose-5-phosphate C-(1-carboxyvinyl)transferase (phosphate-hydrolysing, 2-carboxy-2-oxoethyl-forming) (EC 2.5.1.55, 4.1.2.16), encoded by APZ15_RS15785.
- H2O + 3-Deoxy-D-manno-octulosonate8-phosphate -> Phosphate + KDO in the cytosol. 3-Deoxy-D-manno-octulosonate-8-phosphate 8-phosphohydrolase (EC 3.1.3.45), encoded by APZ15_RS01800.
- CTP + KDO -> PPi + H+ + CMP-KDO in the cytosol. CTP:3-deoxy-D-manno-octulosonate cytidylyltransferase (EC 2.7.7.38), encoded by APZ15_RS00645.
- CMP-KDO + KDO-lipid IV(A) -> CMP + H+ + kdo2-lipid iva in the cytosol. CMP-3-deoxy-D-manno-oct-2-ulosonate:(KDO)-lipid IVA 3-deoxy-D-manno-oct-2-ulosonate transferase (EC 2.4.99.13), no gene assigned.
- kdo2-lipid iva + Dodecanoyl-ACP -> Lauroyl-KDO2-lipid IV(A) + ACP in the cytosol. Endotoxin Synthesis (lauroyl transferase) (EC 2.3.1.-, 2.3.1.241), encoded by APZ15_RS03320.
- Lauroyl-KDO2-lipid IV(A) + Myristoyl-ACP -> kdo2-lipid a + ACP in the cytosol. Endotoxin Synthesis (myristoyl transferase) (EC 2.3.1.-), no gene assigned.
- CMP-KDO + Lipid IV(A) -> CMP + H+ + KDO-lipid IV(A) in the cytosol. CMP-3-deoxy-D-manno-oct-2-ulosonate:lipid IVA 3-deoxy-D-manno-oct-2-ulosonate transferase (EC 2.4.99.12), no gene assigned.
- UDP-N-acetylglucosamine + H+ + HMA -> UDP-3-O-(beta-hydroxymyristoyl)-N-acetylglucosamine + ACP in the cytosol. (R)-3-Hydroxytetradecanoly-[acyl-carrier-protein]:UDP-N-acetyl-glucosamine 3-O-(3-hydroxytetradecanoyl)transferase (EC 2.3.1.129), encoded by APZ15_RS15005.
- H2O + UDP-3-O-(beta-hydroxymyristoyl)-N-acetylglucosamine <-> Acetate + UDP-3-O-(beta-hydroxymyristoyl)-D-glucosamine in the cytosol. UDP-3-O-[(3R)-3-hydroxymyristoyl]-N-acetylglucosamine amidohydrolase (EC 3.5.1.108), encoded by APZ15_RS06405 and APZ15_RS07530.
- UDP-3-O-(beta-hydroxymyristoyl)-D-glucosamine + HMA -> UDP-2,3-bis(3-hydroxytetradecanoyl)glucosamine + ACP in the cytosol. (3R)-3-hydroxymyristoyl-[acyl-carrier protein]:UDP-3-O-[(3R)-3-hydroxymyristoyl]-alpha-D-glucosamine N-acetyltransferase (EC 2.3.1.191), encoded by APZ15_RS15015.
- UDP-2,3-bis(3-hydroxytetradecanoyl)glucosamine + Lipid X <-> UDP + Lipid A disaccharide in the cytosol. UDP-2,3-bis(3-hydroxytetradecanoyl)glucosamine:2,3-bis-(3-hydroxytetradecanoyl)-alpha-D-glucosaminyl-1-phosphate 2,3-bis(3-hydroxytetradecanoyl)-glucosaminyltransferase (EC 2.4.1.182), encoded by APZ15_RS15000.
- ATP + Lipid A disaccharide <-> ADP + H+ + Lipid IV(A) in the cytosol. ATP:2,3,2',3'-tetrakis(3-hydroxytetradecanoyl)-D-glucosaminyl-beta-D-1,6-glucosaminyl-alpha-phosphate 4-O'-phosphotransferase (EC 2.7.1.130), encoded by APZ15_RS00635.
- H2O + UDP-2,3-bis(3-hydroxytetradecanoyl)glucosamine -> 2 H+ + UMP + Lipid X in the cytosol. UDP-2,3-bis[(3R)-3-hydroxymyristoyl]-alpha-D-glucosamine 2,3-bis[(3R)-3-hydroxymyristoyl]-beta-D-glucosaminyl 1-phosphate phosphohydrolase (EC 3.6.1.54), encoded by APZ15_RS15410.
- Sedoheptulose7-phosphate -> D-Glycero-D-manno-heptose7-phosphate in the cytosol. D-glycero-beta-D-manno-heptose-7-phosphate aldose-ketose-isomerase (EC 5.3.1.28), no gene assigned.
- ATP + D-Glycero-D-manno-heptose7-phosphate -> ADP + H+ + D-Glycero-D-manno-heptose1-7-bisphosphate in the cytosol. ATP:D-glycero-beta-D-manno-heptose 7-phosphate 1-phosphotransferase (EC 2.7.1.167), no gene assigned.
- H2O + D-Glycero-D-manno-heptose1-7-bisphosphate -> Phosphate + D-Glycero-D-manno-heptose1-phosphate in the cytosol. D-glycero-beta-D-manno-heptose 1,7-bisphosphate 7-phosphohydrolase (EC 3.1.3.82), no gene assigned.
- ATP + D-Glycero-D-manno-heptose1-phosphate -> PPi + ADP-D-glycero-D-manno-heptose in the cytosol. ATP:D-glycero-beta-D-manno-heptose 1-phosphate adenylyltransferase (EC 2.7.7.70), no gene assigned.
- ADP-D-glycero-D-manno-heptose <-> ADP-L-glycero-D-manno-heptose in the cytosol. ADP-D-glycero-D-manno-heptose 6-epimerase (EC 5.1.3.20), encoded by APZ15_RS08965.